MAGs_co_5657 (ParkinsonLab/ChickenGIT_modeling): lipid IVA biosynthesis (H. pylori)
Organism: an organism or community that the file does not name
6 reactions and 5 genes.

- UDP-N-acetylglucosamine + HMA → UDP-3-O-(beta-hydroxymyristoyl)-N-acetylglucosamine + ACP in the cytosol. (R)-3-Hydroxytetradecanoly-[acyl-carrier-protein]:UDP-N-acetyl-glucosamine 3-O-(3-hydroxytetradecanoyl)transferase (EC 2.3.1.129), encoded by MAGs_co_5657_fna3_213618_214394.
- H2O + UDP-3-O-(beta-hydroxymyristoyl)-N-acetylglucosamine ⇌ Acetate + UDP-3-O-(beta-hydroxymyristoyl)-D-glucosamine in the cytosol. UDP-3-O-[(3R)-3-hydroxymyristoyl]-N-acetylglucosamine amidohydrolase (EC 3.5.1.108), encoded by MAGs_co_5657_fna1_70207_69356.
- UDP-3-O-(beta-hydroxymyristoyl)-D-glucosamine + HMA → H+ + UDP-2,3-bis(3-hydroxytetradecanoyl)glucosamine + ACP in the cytosol. (3R)-3-hydroxymyristoyl-[acyl-carrier protein]:UDP-3-O-[(3R)-3-hydroxymyristoyl]-alpha-D-glucosamine N-acetyltransferase (EC 2.3.1.191), encoded by MAGs_co_5657_fna1_32351_33337.
- H2O + UDP-2,3-bis(3-hydroxytetradecanoyl)glucosamine → 2 H+ + UMP + Lipid X in the cytosol. UDP-2,3-bis[(3R)-3-hydroxymyristoyl]-alpha-D-glucosamine 2,3-bis[(3R)-3-hydroxymyristoyl]-beta-D-glucosaminyl 1-phosphate phosphohydrolase (EC 3.6.1.54), no gene assigned.
- UDP-2,3-bis(3-hydroxytetradecanoyl)glucosamine + Lipid X ⇌ UDP + Lipid A disaccharide in the cytosol. UDP-2,3-bis(3-hydroxytetradecanoyl)glucosamine:2,3-bis-(3-hydroxytetradecanoyl)-alpha-D-glucosaminyl-1-phosphate 2,3-bis(3-hydroxytetradecanoyl)-glucosaminyltransferase (EC 2.4.1.182), encoded by MAGs_co_5657_fna11_8326_9393.
- ATP + Lipid A disaccharide → ADP + H+ + Lipid IV(A) in the cytosol. ATP:2,3,2',3'-tetrakis(3-hydroxytetradecanoyl)-D-glucosaminyl-beta-D-1,6-glucosaminyl-alpha-phosphate 4-O'-phosphotransferase (EC 2.7.1.130), encoded by MAGs_co_5657_fna9_42494_43387.

Genes: MAGs_co_5657_fna1_70207_69356, MAGs_co_5657_fna11_8326_9393, MAGs_co_5657_fna9_42494_43387, MAGs_co_5657_fna1_32351_33337, MAGs_co_5657_fna3_213618_214394